A KEGG organism pathway
Organism: Staphylococcus aureus subsp. aureus MSSA476 (MSSA) (Prokaryotes > Bacteria > Bacilli > Staphylococcus) (part 2 of 6)
The steps and any description are KEGG's general ones. This genome's genes are matched to them by orthology.

Reaction sequence 10:
(3) 2-Succinyl-5-enolpyruvyl-6-hydroxy-3-cyclohexene-1-carboxylate <=> (1R,6R)-6-Hydroxy-2-succinylcyclohexa-2,4-diene-1-carboxylate. 2-Succinyl-5-enolpyruvyl-6-hydroxy-3-cyclohexene-1-carboxylate <=> (1R,6R)-6-Hydroxy-2-succinylcyclohexa-2,4-diene-1-carboxylate + Pyruvate (R08166, EC 4.2.99.20). Catalysed by 2-succinyl-6-hydroxy-2,4-cyclohexadiene-1-carboxylate synthase: SAS0980.
(4) (1R,6R)-6-Hydroxy-2-succinylcyclohexa-2,4-diene-1-carboxylate <=> 2-Succinylbenzoate. 2-Succinylbenzoate + H2O <=> (1R,6R)-6-Hydroxy-2-succinylcyclohexa-2,4-diene-1-carboxylate (R04031, EC 4.2.1.113). Catalysed by o-succinylbenzoate synthase: SAS1716.
(5) 2-Succinylbenzoate <=> 2-Succinylbenzoyl-CoA. ATP + 2-Succinylbenzoate + CoA <=> AMP + Diphosphate + 2-Succinylbenzoyl-CoA (R04030, EC 6.2.1.26). Catalysed by o-succinylbenzoate---CoA ligase: SAS1717.
(6) 2-Succinylbenzoyl-CoA <=> 1,4-Dihydroxy-2-naphthoyl-CoA. 2-Succinylbenzoyl-CoA <=> 1,4-Dihydroxy-2-naphthoyl-CoA + H2O (R07263, EC 4.1.3.36). Catalysed by naphthoate synthase: SAS0981.
(7) 1,4-Dihydroxy-2-naphthoyl-CoA <=> 1,4-Dihydroxy-2-naphthoate. 1,4-Dihydroxy-2-naphthoyl-CoA + H2O <=> 1,4-Dihydroxy-2-naphthoate + CoA (R07262, EC 3.1.2.28). Catalysed by 1,4-dihydroxy-2-naphthoyl-CoA hydrolase: SAS0814.
(8) 1,4-Dihydroxy-2-naphthoate + all-trans-Polyprenyl diphosphate <=> Demethylmenaquinol. all-trans-Polyprenyl diphosphate + 1,4-Dihydroxy-2-naphthoate <=> Demethylmenaquinol + Diphosphate + CO2 (R10757, EC 2.5.1.74). Catalysed by 1,4-dihydroxy-2-naphthoate polyprenyltransferase: SAS0977.
(9) Demethylmenaquinol <=> Menaquinol. Demethylmenaquinol + S-Adenosyl-L-methionine <=> Menaquinol + S-Adenosyl-L-homocysteine (R09736, EC 2.1.1.163). Catalysed by demethylmenaquinone methyltransferase / 2-methoxy-6-polyprenyl-1,4-benzoquinol methylase: SAS1412.

Reaction sequence 11:
(1) L-Glutamyl-tRNA(Glu) <=> (S)-4-Amino-5-oxopentanoate. L-Glutamyl-tRNA(Glu) + NADPH + H+ <=> (S)-4-Amino-5-oxopentanoate + tRNA(Glu) + NADP+ (R04109, EC 1.2.1.70). Catalysed by glutamyl-tRNA reductase: SAS1601.
(2) (S)-4-Amino-5-oxopentanoate <=> 5-Aminolevulinate. 5-Aminolevulinate <=> (S)-4-Amino-5-oxopentanoate (R02272, EC 5.4.3.8). Catalysed by glutamate-1-semialdehyde 2,1-aminomutase: SAS1596, SAS1786.
(3) 5-Aminolevulinate <=> Porphobilinogen. 2 5-Aminolevulinate <=> Porphobilinogen + 2 H2O (R00036, EC 4.2.1.24). Catalysed by porphobilinogen synthase: SAS1597.
(4) Porphobilinogen <=> Hydroxymethylbilane. 4 Porphobilinogen + H2O <=> Hydroxymethylbilane + 4 Ammonia (R00084, EC 2.5.1.61). Catalysed by hydroxymethylbilane synthase: SAS1599.
(5) Hydroxymethylbilane <=> Uroporphyrinogen III. Hydroxymethylbilane <=> Uroporphyrinogen III + H2O (R03165, EC 4.2.1.75). Catalysed by uroporphyrinogen-III synthase: SAS1598.
(6) Uroporphyrinogen III <=> Coproporphyrinogen III. Uroporphyrinogen III <=> Coproporphyrinogen III + 4 CO2 (R03197, EC 4.1.1.37). Catalysed by uroporphyrinogen decarboxylase: SAS1755.
(7) Coproporphyrinogen III <=> Coproporphyrin III. Coproporphyrinogen III + 3 Oxygen <=> Coproporphyrin III + 3 Hydrogen peroxide (R04178, EC 1.3.3.15). Catalysed by protoporphyrinogen/coproporphyrinogen III oxidase: SAS1753.
(8) Coproporphyrin III <=> Fe-coproporphyrin III. Fe-coproporphyrin III + 2 H+ <=> Coproporphyrin III + Fe2+ (R11329, EC 4.99.1.9). Catalysed by protoporphyrin/coproporphyrin ferrochelatase: SAS1754.
(9) Fe-coproporphyrin III <=> Heme. Fe-coproporphyrin III + 2 Hydrogen peroxide <=> Heme + 2 CO2 + 4 H2O (R11522, EC 1.3.98.5). Catalysed by hydrogen peroxide-dependent heme synthase: SAS0546.

Reaction sequence 12:
(1) ADP <=> dADP. dADP + Thioredoxin disulfide + H2O <=> Thioredoxin + ADP (R02017, EC 1.17.4.1). Catalysed by ribonucleoside-diphosphate reductase alpha chain: SAS0696; ribonucleoside-diphosphate reductase beta chain: SAS0697.
(2) dADP <=> dATP. ATP + dADP <=> ADP + dATP (R01137, EC 2.7.4.6). Catalysed by nucleoside-diphosphate kinase: SAS1410.
(3) New starting compound: GDP <=> dGDP. dGDP + Thioredoxin disulfide + H2O <=> GDP + Thioredoxin (R02019, EC 1.17.4.1). Catalysed by ribonucleoside-diphosphate reductase alpha chain: SAS0696; ribonucleoside-diphosphate reductase beta chain: SAS0697.
(4) dGDP <=> dGTP. ATP + dGDP <=> ADP + dGTP (R01857, EC 2.7.4.6). Catalysed by nucleoside-diphosphate kinase: SAS1410.
(5) New starting compound: CDP <=> dCDP. dCDP + Thioredoxin disulfide + H2O <=> Thioredoxin + CDP (R02024, EC 1.17.4.1). Catalysed by ribonucleoside-diphosphate reductase alpha chain: SAS0696; ribonucleoside-diphosphate reductase beta chain: SAS0697.
(6) dCDP <=> dCTP. ATP + dCDP <=> ADP + dCTP (R02326, EC 2.7.4.6). Catalysed by nucleoside-diphosphate kinase: SAS1410.
(7) New starting compound: UDP <=> dUDP. dUDP + Thioredoxin disulfide + H2O <=> Thioredoxin + UDP (R02018, EC 1.17.4.1). Catalysed by ribonucleoside-diphosphate reductase alpha chain: SAS0696; ribonucleoside-diphosphate reductase beta chain: SAS0697.
(8) dUDP <=> dUTP. ATP + dUDP <=> ADP + dUTP (R02331, EC 2.7.4.6). Catalysed by nucleoside-diphosphate kinase: SAS1410.

Reaction sequence 13:
(1) GTP <=> Formamidopyrimidine nucleoside triphosphate. Reaction R00428 (SAS0524), as in step 1 of reaction sequence 3.
(2) Formamidopyrimidine nucleoside triphosphate <=> 2,5-Diaminopyrimidine nucleoside triphosphate. Reaction R05046 (SAS0524), as in step 2 of reaction sequence 3.
(3) 2,5-Diaminopyrimidine nucleoside triphosphate <=> 2,5-Diamino-6-(5'-triphosphoryl-3',4'-trihydroxy-2'-oxopentyl)-amino-4-oxopyrimidine. Reaction R05048 (SAS0524), as in step 3 of reaction sequence 3.
(4) 2,5-Diamino-6-(5'-triphosphoryl-3',4'-trihydroxy-2'-oxopentyl)-amino-4-oxopyrimidine <=> 7,8-Dihydroneopterin 3'-triphosphate. Reaction R04639 (SAS0524), as in step 4 of reaction sequence 3.
(5) 7,8-Dihydroneopterin 3'-triphosphate <=> 6-Carboxy-5,6,7,8-tetrahydropterin. 7,8-Dihydroneopterin 3'-triphosphate + H2O <=> 6-Carboxy-5,6,7,8-tetrahydropterin + Acetaldehyde + Triphosphate (R09959, EC 4.1.2.50). Catalysed by 6-pyruvoyltetrahydropterin/6-carboxytetrahydropterin synthase: SAS0676.
(6) 6-Carboxy-5,6,7,8-tetrahydropterin <=> 7-Carboxy-7-carbaguanine. 6-Carboxy-5,6,7,8-tetrahydropterin <=> 7-Carboxy-7-carbaguanine + Ammonia (R10002, EC 4.3.99.3). Catalysed by 7-carboxy-7-deazaguanine synthase: SAS0675.
(7) 7-Carboxy-7-carbaguanine <=> 7-Cyano-7-carbaguanine. 2 ATP + Ammonia + 7-Carboxy-7-carbaguanine <=> 2 AMP + 2 Diphosphate + 7-Cyano-7-carbaguanine (R09978, EC 6.3.4.20). Catalysed by 7-cyano-7-deazaguanine synthase: SAS0677.
(8) 7-Cyano-7-carbaguanine <=> 7-Aminomethyl-7-carbaguanine. 7-Aminomethyl-7-carbaguanine + 2 NADP+ <=> 7-Cyano-7-carbaguanine + 2 NADPH + 2 H+ (R07605, EC 1.7.1.13). Catalysed by 7-cyano-7-deazaguanine reductase: SAS0693.

Reaction sequence 14:
(1) Phosphoenolpyruvate + D-Erythrose 4-phosphate <=> 2-Dehydro-3-deoxy-D-arabino-heptonate 7-phosphate. Phosphoenolpyruvate + D-Erythrose 4-phosphate + H2O <=> 2-Dehydro-3-deoxy-D-arabino-heptonate 7-phosphate + Orthophosphate (R01826, EC 2.5.1.54). Catalysed by 3-deoxy-7-phosphoheptulonate synthase / chorismate mutase: SAS1663.
(2) 2-Dehydro-3-deoxy-D-arabino-heptonate 7-phosphate <=> 3-Dehydroquinate. 2-Dehydro-3-deoxy-D-arabino-heptonate 7-phosphate <=> 3-Dehydroquinate + Orthophosphate (R03083, EC 4.2.3.4). Catalysed by 3-dehydroquinate synthase: SAS1408.
(3) 3-Dehydroquinate <=> 3-Dehydroshikimate. 3-Dehydroquinate <=> 3-Dehydroshikimate + H2O (R03084, EC 4.2.1.10). Catalysed by 3-dehydroquinate dehydratase I: SAS0769.
(4) 3-Dehydroshikimate <=> Shikimate. Shikimate + NADP+ <=> 3-Dehydroshikimate + NADPH + H+ (R02413, EC 1.1.1.25). Catalysed by shikimate dehydrogenase: SAS1533.
(5) Shikimate <=> Shikimate 3-phosphate. ATP + Shikimate <=> ADP + Shikimate 3-phosphate (R02412, EC 2.7.1.71). Catalysed by shikimate kinase: SAS1476.
(6) Shikimate 3-phosphate <=> 5-O-(1-Carboxyvinyl)-3-phosphoshikimate. Phosphoenolpyruvate + Shikimate 3-phosphate <=> Orthophosphate + 5-O-(1-Carboxyvinyl)-3-phosphoshikimate (R03460, EC 2.5.1.19). Catalysed by 3-phosphoshikimate 1-carboxyvinyltransferase: SAS1407.
(7) 5-O-(1-Carboxyvinyl)-3-phosphoshikimate <=> Chorismate. 5-O-(1-Carboxyvinyl)-3-phosphoshikimate <=> Chorismate + Orthophosphate (R01714, EC 4.2.3.5). Catalysed by chorismate synthase: SAS1409.

Reaction sequence 15:
(1) L-Serine <=> O-Phospho-L-serine. ATP + L-Serine <=> ADP + O-Phospho-L-serine (R12344, EC 2.7.1.225). Catalysed by L-serine kinase (ATP) / ParB family transcriptional regulator, heme-responsive regulator: SAS0098.
(2) O-Phospho-L-serine <=> N-[(2S)-2-Amino-2-carboxyethyl]-L-glutamate. O-Phospho-L-serine + L-Glutamate <=> N-[(2S)-2-Amino-2-carboxyethyl]-L-glutamate + Orthophosphate (R11705, EC 2.5.1.140). Catalysed by N-(2-amino-2-carboxyethyl)-L-glutamate synthase: SAS0090.
(3) N-[(2S)-2-Amino-2-carboxyethyl]-L-glutamate <=> L-2,3-Diaminopropanoate. N-[(2S)-2-Amino-2-carboxyethyl]-L-glutamate + NAD+ + H2O <=> 2-Oxoglutarate + L-2,3-Diaminopropanoate + NADH + H+ (R11655, EC 1.5.1.51). Catalysed by N-[(2S)-2-amino-2-carboxyethyl]-L-glutamate dehydrogenase: SAS0091.
(4) L-2,3-Diaminopropanoate + Citrate <=> 2-[(L-Alanin-3-ylcarbamoyl)methyl]-2-hydroxybutanedioate. ATP + L-2,3-Diaminopropanoate + Citrate <=> AMP + Diphosphate + 2-[(L-Alanin-3-ylcarbamoyl)methyl]-2-hydroxybutanedioate (R12308, EC 6.3.2.54). Catalysed by L-2,3-diaminopropanoate---citrate ligase: SAS0094.
(5) 2-[(L-Alanin-3-ylcarbamoyl)methyl]-2-hydroxybutanedioate <=> 2-[(2-Aminoethylcarbamoyl)methyl]-2-hydroxybutanedioate. 2-[(L-Alanin-3-ylcarbamoyl)methyl]-2-hydroxybutanedioate <=> 2-[(2-Aminoethylcarbamoyl)methyl]-2-hydroxybutanedioate + CO2 (R12309, EC 4.1.1.117). Catalysed by 2-[(L-alanin-3-ylcarbamoyl)methyl]-2-hydroxybutanedioate decarboxylase: SAS0097.
(6) 2-[(2-Aminoethylcarbamoyl)methyl]-2-hydroxybutanedioate <=> 2-[(L-Alanin-3-ylcarbamoyl)methyl]-3-(2-aminoethylcarbamoyl)-2-hydroxypropanoate. ATP + 2-[(2-Aminoethylcarbamoyl)methyl]-2-hydroxybutanedioate + L-2,3-Diaminopropanoate <=> AMP + Diphosphate + 2-[(L-Alanin-3-ylcarbamoyl)methyl]-3-(2-aminoethylcarbamoyl)-2-hydroxypropanoate (R12311, EC 6.3.2.55). Catalysed by 2-[(L-alanin-3-ylcarbamoyl)methyl]-3-(2-aminoethylcarbamoyl)-2-hydroxypropanoate/diaminobutyryl-citryl-ethanolamine synthase: SAS0095.
(7) 2-[(L-Alanin-3-ylcarbamoyl)methyl]-3-(2-aminoethylcarbamoyl)-2-hydroxypropanoate <=> Staphyloferrin B. ATP + 2-[(L-Alanin-3-ylcarbamoyl)methyl]-3-(2-aminoethylcarbamoyl)-2-hydroxypropanoate + 2-Oxoglutarate <=> AMP + Diphosphate + Staphyloferrin B (R12312, EC 6.3.2.56). Catalysed by staphyloferrin B/achromobactin synthase: SAS0092.

Reaction sequence 16:
(1) D-Fructose 6-phosphate <=> D-Glucosamine 6-phosphate. L-Glutamine + D-Fructose 6-phosphate <=> L-Glutamate + D-Glucosamine 6-phosphate (R00768, EC 2.6.1.16). Catalysed by glutamine---fructose-6-phosphate transaminase (isomerizing): SAS2055.
(2) D-Glucosamine 6-phosphate <=> alpha-D-Glucosamine 1-phosphate. alpha-D-Glucosamine 1-phosphate <=> D-Glucosamine 6-phosphate (R02060, EC 5.4.2.10). Catalysed by phosphoglucosamine mutase: SAS2063.
(3) alpha-D-Glucosamine 1-phosphate <=> N-Acetyl-alpha-D-glucosamine 1-phosphate. Acetyl-CoA + alpha-D-Glucosamine 1-phosphate <=> CoA + N-Acetyl-alpha-D-glucosamine 1-phosphate (R05332, EC 2.3.1.157). Catalysed by bifunctional UDP-N-acetylglucosamine pyrophosphorylase / glucosamine-1-phosphate N-acetyltransferase: SAS0456.
(4) N-Acetyl-alpha-D-glucosamine 1-phosphate <=> UDP-N-acetyl-alpha-D-glucosamine. UTP + N-Acetyl-alpha-D-glucosamine 1-phosphate <=> Diphosphate + UDP-N-acetyl-alpha-D-glucosamine (R00416, EC 2.7.7.23). Catalysed by bifunctional UDP-N-acetylglucosamine pyrophosphorylase / glucosamine-1-phosphate N-acetyltransferase: SAS0456.
(5) UDP-N-acetyl-alpha-D-glucosamine <=> UDP-N-acetyl-3-(1-carboxyvinyl)-D-glucosamine. Phosphoenolpyruvate + UDP-N-acetyl-alpha-D-glucosamine <=> UDP-N-acetyl-3-(1-carboxyvinyl)-D-glucosamine + Orthophosphate (R00660, EC 2.5.1.7). Catalysed by UDP-N-acetylglucosamine 1-carboxyvinyltransferase: SAS2003, SAS2027.
(6) UDP-N-acetyl-3-(1-carboxyvinyl)-D-glucosamine <=> UDP-N-acetylmuramate. UDP-N-acetylmuramate + NAD+ <=> UDP-N-acetyl-3-(1-carboxyvinyl)-D-glucosamine + NADH + H+ (R03191, EC 1.3.1.98). Catalysed by UDP-N-acetylmuramate dehydrogenase: SAS0703. Alternatively: UDP-N-acetylmuramate + NADP+ <=> UDP-N-acetyl-3-(1-carboxyvinyl)-D-glucosamine + NADPH + H+ (R03192, EC 1.3.1.98). Catalysed by UDP-N-acetylmuramate dehydrogenase: SAS0703.

Reaction sequence 17:
(1) Chorismate <=> Anthranilate. Chorismate + Ammonia <=> Anthranilate + Pyruvate + H2O (R00985, EC 4.1.3.27). Catalysed by anthranilate synthase component I: SAS1307; anthranilate synthase component II: SAS1308. Alternatively: Chorismate + L-Glutamine <=> Anthranilate + Pyruvate + L-Glutamate (R00986, EC 4.1.3.27). Catalysed by anthranilate synthase component I: SAS1307; anthranilate synthase component II: SAS1308.
(2) Anthranilate <=> N-(5-Phospho-D-ribosyl)anthranilate. N-(5-Phospho-D-ribosyl)anthranilate + Diphosphate <=> Anthranilate + 5-Phospho-alpha-D-ribose 1-diphosphate (R01073, EC 2.4.2.18). Catalysed by anthranilate phosphoribosyltransferase: SAS1309.
(3) N-(5-Phospho-D-ribosyl)anthranilate <=> 1-(2-Carboxyphenylamino)-1-deoxy-D-ribulose 5-phosphate (R03509, EC 5.3.1.24). Catalysed by phosphoribosylanthranilate isomerase: SAS1311.
(4) 1-(2-Carboxyphenylamino)-1-deoxy-D-ribulose 5-phosphate <=> Indoleglycerol phosphate. 1-(2-Carboxyphenylamino)-1-deoxy-D-ribulose 5-phosphate <=> Indoleglycerol phosphate + CO2 + H2O (R03508, EC 4.1.1.48). Catalysed by indole-3-glycerol phosphate synthase: SAS1310.
(5) Indoleglycerol phosphate <=> L-Tryptophan. L-Serine + Indoleglycerol phosphate <=> L-Tryptophan + D-Glyceraldehyde 3-phosphate + H2O (R02722, EC 4.2.1.20). Catalysed by tryptophan synthase alpha chain: SAS1313; tryptophan synthase beta chain: SAS1312.

Reaction sequence 18:
(1) IMP <=> Xanthosine 5'-phosphate. IMP + NAD+ + H2O <=> Xanthosine 5'-phosphate + NADH + H+ (R01130, EC 1.1.1.205). Catalysed by IMP dehydrogenase: SAS0366.
(2) Xanthosine 5'-phosphate <=> GMP. ATP + Xanthosine 5'-phosphate + Ammonia <=> AMP + Diphosphate + GMP (R01230, EC 6.3.5.2). Catalysed by GMP synthase (glutamine-hydrolysing): SAS0367. Alternatively: ATP + Xanthosine 5'-phosphate + L-Glutamine + H2O <=> AMP + Diphosphate + GMP + L-Glutamate (R01231, EC 6.3.5.2). Catalysed by GMP synthase (glutamine-hydrolysing): SAS0367.
(3) GMP <=> GDP. ATP + GMP <=> ADP + GDP (R00332, EC 2.7.4.8). Catalysed by guanylate kinase: SAS1143.
(4) GDP <=> GTP. ATP + GDP <=> ADP + GTP (R00330, EC 2.7.4.6). Catalysed by nucleoside-diphosphate kinase: SAS1410.

Reaction sequence 19:
(1) UMP <=> UDP. ATP + UMP <=> ADP + UDP (R00158, EC 2.7.4.22). Catalysed by uridylate kinase: SAS1192.
(2) UDP <=> UTP. ATP + UDP <=> ADP + UTP (R00156, EC 2.7.4.6). Catalysed by nucleoside-diphosphate kinase: SAS1410.
(3) UTP <=> CTP. ATP + UTP + Ammonia <=> ADP + Orthophosphate + CTP (R00571, EC 6.3.4.2). Catalysed by CTP synthase: SAS2030. Alternatively: ATP + UTP + L-Glutamine + H2O <=> ADP + Orthophosphate + CTP + L-Glutamate (R00573, EC 6.3.4.2). Catalysed by CTP synthase: SAS2030.
(4) CTP <=> CDP. ATP + CDP <=> ADP + CTP (R00570, EC 2.7.4.6). Catalysed by nucleoside-diphosphate kinase: SAS1410.

Reaction sequence 20:
(1) L-Valine <=> 3-Methyl-2-oxobutanoic acid. L-Valine + 2-Oxoglutarate <=> 3-Methyl-2-oxobutanoic acid + L-Glutamate (R01214, EC 2.6.1.42). Catalysed by branched-chain amino acid aminotransferase: SAS0512.
(2) 3-Methyl-2-oxobutanoic acid <=> 2-Dehydropantoate. 5,10-Methylenetetrahydrofolate + 3-Methyl-2-oxobutanoic acid + H2O <=> Tetrahydrofolate + 2-Dehydropantoate (R01226, EC 2.1.2.11). Catalysed by 3-methyl-2-oxobutanoate hydroxymethyltransferase: SAS2484.
(3) 2-Dehydropantoate <=> (R)-Pantoate. (R)-Pantoate + NADP+ <=> 2-Dehydropantoate + NADPH + H+ (R02472, EC 1.1.1.169). Catalysed by 2-dehydropantoate 2-reductase: SAS2335, SAS2485.
(4) New starting compound: L-Aspartate <=> beta-Alanine. L-Aspartate <=> beta-Alanine + CO2 (R00489, EC 4.1.1.11). Catalysed by aspartate 1-decarboxylase: SAS2482.
(5) (R)-Pantoate + beta-Alanine <=> Pantothenate. ATP + (R)-Pantoate + beta-Alanine <=> AMP + Diphosphate + Pantothenate (R02473, EC 6.3.2.1). Catalysed by pantoate--beta-alanine ligase: SAS2483.

Reaction sequence 21:
(1) Pantothenate <=> D-4'-Phosphopantothenate. ATP + Pantothenate <=> ADP + D-4'-Phosphopantothenate (R03018, EC 2.7.1.33). Catalysed by type II pantothenate kinase: SAS2033.
(2) D-4'-Phosphopantothenate <=> (R)-4'-Phosphopantothenoyl-L-cysteine. CTP + D-4'-Phosphopantothenate + L-Cysteine <=> CMP + Diphosphate + (R)-4'-Phosphopantothenoyl-L-cysteine (R04231, EC 6.3.2.5). Catalysed by phosphopantothenoylcysteine decarboxylase / phosphopantothenate---cysteine ligase: SAS1145.
(3) (R)-4'-Phosphopantothenoyl-L-cysteine <=> Pantetheine 4'-phosphate. (R)-4'-Phosphopantothenoyl-L-cysteine <=> Pantetheine 4'-phosphate + CO2 (R03269, EC 4.1.1.36). Catalysed by phosphopantothenoylcysteine decarboxylase / phosphopantothenate---cysteine ligase: SAS1145.
(4) Pantetheine 4'-phosphate <=> Dephospho-CoA. ATP + Pantetheine 4'-phosphate <=> Diphosphate + Dephospho-CoA (R03035, EC 2.7.7.3). Catalysed by pantetheine-phosphate adenylyltransferase: SAS1059.
(5) Dephospho-CoA <=> CoA. ATP + Dephospho-CoA <=> ADP + CoA (R00130, EC 2.7.1.24). Catalysed by dephospho-CoA kinase: SAS1616.

Reaction sequence 22:
(1) Pimeloyl-[acyl-carrier protein] <=> 8-Amino-7-oxononanoate. Pimeloyl-[acyl-carrier protein] + L-Alanine <=> 8-Amino-7-oxononanoate + Acyl-carrier protein + CO2 (R10124, EC 2.3.1.47). Catalysed by 8-amino-7-oxononanoate synthase: SAS2315.
(2) New starting compound: Pimeloyl-CoA <=> 8-Amino-7-oxononanoate. Pimeloyl-CoA + L-Alanine <=> 8-Amino-7-oxononanoate + CoA + CO2 (R03210, EC 2.3.1.47). Catalysed by 8-amino-7-oxononanoate synthase: SAS2315.
(3) 8-Amino-7-oxononanoate <=> 7,8-Diaminononanoate. S-Adenosyl-L-methionine + 8-Amino-7-oxononanoate <=> S-Adenosyl-4-methylthio-2-oxobutanoate + 7,8-Diaminononanoate (R03231, EC 2.6.1.62). Catalysed by adenosylmethionine---8-amino-7-oxononanoate aminotransferase: SAS2317.
(4) 7,8-Diaminononanoate <=> Dethiobiotin. ATP + 7,8-Diaminononanoate + CO2 <=> ADP + Orthophosphate + Dethiobiotin (R03182, EC 6.3.3.3). Catalysed by dethiobiotin synthetase: SAS2318.
(5) Dethiobiotin <=> Biotin. Dethiobiotin + Sulfur donor + 2 S-Adenosyl-L-methionine + 2 e- + 2 H+ <=> Biotin + 2 L-Methionine + 2 5'-Deoxyadenosine (R01078, EC 2.8.1.6). Catalysed by biotin synthase: SAS2316.

Reaction sequence 23:
(1) GTP <=> (8S)-3',8-Cyclo-7,8-dihydroguanosine 5'-triphosphate. GTP + S-Adenosyl-L-methionine + Reduced acceptor <=> (8S)-3',8-Cyclo-7,8-dihydroguanosine 5'-triphosphate + 5'-Deoxyadenosine + L-Methionine + Acceptor (R09394, EC 4.1.99.22). Catalysed by GTP 3',8-cyclase: SAS2158.
(2) (8S)-3',8-Cyclo-7,8-dihydroguanosine 5'-triphosphate <=> Precursor Z. (8S)-3',8-Cyclo-7,8-dihydroguanosine 5'-triphosphate + H2O <=> Precursor Z + Diphosphate (R11372, EC 4.6.1.17). Catalysed by cyclic pyranopterin monophosphate synthase: SAS2164.
(3) Precursor Z <=> Molybdopterin. Precursor Z + 2 Thiocarboxy-[sulfur-carrier protein] <=> Molybdopterin + 2 Sulfur-carrier protein (R09395, EC 2.8.1.12). Catalysed by molybdopterin synthase catalytic subunit: SAS2161.
(4) Molybdopterin <=> Adenylated molybdopterin. ATP + Molybdopterin <=> Diphosphate + Adenylated molybdopterin (R09726, EC 2.7.7.75). Catalysed by molybdopterin adenylyltransferase: SAS2165.
(5) Adenylated molybdopterin <=> Molybdoenzyme molybdenum cofactor. Adenylated molybdopterin + Molybdate <=> Molybdoenzyme molybdenum cofactor + AMP + H2O (R09735, EC 2.10.1.1). Catalysed by molybdopterin molybdotransferase: SAS2163.

Reaction sequence 24:
(1) trans,trans-Farnesyl diphosphate <=> Presqualene diphosphate. 2 trans,trans-Farnesyl diphosphate <=> Diphosphate + Presqualene diphosphate (R00702, EC 2.5.1.96). Catalysed by 4,4'-diapophytoene synthase: SAS2448.
(2) Presqualene diphosphate <=> 4,4'-Diapophytoene. Presqualene diphosphate <=> 4,4'-Diapophytoene + Diphosphate (R09793, EC 2.5.1.96). Catalysed by 4,4'-diapophytoene synthase: SAS2448.
(3) 4,4'-Diapophytoene <=> 4,4'-Diaponeurosporene. 4,4'-Diapophytoene + 3 FAD <=> 4,4'-Diaponeurosporene + 3 FADH2 (R07653, EC 1.3.8.2). Catalysed by 4,4'-diapophytoene desaturase: SAS2447.
(4) 4,4'-Diaponeurosporene <=> 4,4'-Diaponeurosporen-4-al. 4,4'-Diaponeurosporene + 2 Reduced acceptor + 2 Oxygen <=> 4,4'-Diaponeurosporen-4-al + 2 Acceptor + 3 H2O (R09727, EC 1.14.99.44). Catalysed by diapolycopene oxygenase: SAS2450.
(5) 4,4'-Diaponeurosporen-4-al <=> 4,4'-Diaponeurosporenic acid. 4,4'-Diaponeurosporen-4-al + Reduced acceptor + Oxygen <=> 4,4'-Diaponeurosporenic acid + Acceptor + H2O (R09728, EC 1.2.99.-). Catalysed by 4,4'-diapolycopenoate synthase / 4,4'-diaponeurosporenal dehydrogenase: SAS1844; diapolycopene oxygenase: SAS2450.
(6) 4,4'-Diaponeurosporenic acid <=> Glucosyl-4,4'-diaponeurosporenoate (R07655, EC 2.4.1.-). Catalysed by 4,4'-diaponeurosporenoate glycosyltransferase: SAS2449.
(7) Glucosyl-4,4'-diaponeurosporenoate <=> Staphyloxanthin (R07656, EC 2.3.1.-). Catalysed by glycosyl-4,4'-diaponeurosporenoate acyltransferase: SAS2451.

Reaction sequence 25:
(1) IMP <=> N6-(1,2-Dicarboxyethyl)-AMP. GTP + IMP + L-Aspartate <=> GDP + Orthophosphate + N6-(1,2-Dicarboxyethyl)-AMP (R01135, EC 6.3.4.4). Catalysed by adenylosuccinate synthase: SAS0017.
(2) N6-(1,2-Dicarboxyethyl)-AMP <=> AMP. N6-(1,2-Dicarboxyethyl)-AMP <=> Fumarate + AMP (R01083, EC 4.3.2.2). Catalysed by adenylosuccinate lyase: SAS1831.
(3) AMP <=> ADP. ATP + AMP <=> 2 ADP (R00127, EC 2.7.4.3). Catalysed by adenylate kinase: SAS2120.
(4) ADP <=> ATP. ATP + NDP <=> ADP + Nucleoside triphosphate (R00331, EC 2.7.4.6). Catalysed by nucleoside-diphosphate kinase: SAS1410.

Reaction sequence 26:
(1) Tetrahydrofolate <=> 5,10-Methylenetetrahydrofolate. 5,10-Methylenetetrahydrofolate + Glycine + H2O <=> Tetrahydrofolate + L-Serine (R00945, EC 2.1.2.1). Catalysed by glycine hydroxymethyltransferase: SAS2016.
(2) 5,10-Methylenetetrahydrofolate <=> 5,10-Methenyltetrahydrofolate. 5,10-Methylenetetrahydrofolate + NADP+ <=> 5,10-Methenyltetrahydrofolate + NADPH (R01220, EC 1.5.1.5). Catalysed by methylenetetrahydrofolate dehydrogenase (NADP+) / methenyltetrahydrofolate cyclohydrolase: SAS0999.
(3) 5,10-Methenyltetrahydrofolate <=> 10-Formyltetrahydrofolate. 5,10-Methenyltetrahydrofolate + H2O <=> 10-Formyltetrahydrofolate + H+ (R01655, EC 3.5.4.9). Catalysed by methylenetetrahydrofolate dehydrogenase (NADP+) / methenyltetrahydrofolate cyclohydrolase: SAS0999.
(4) 10-Formyltetrahydrofolate <=> Tetrahydrofolate. Tetrahydrofolate + Formate + ATP <=> ADP + Orthophosphate + 10-Formyltetrahydrofolate (R00943, EC 6.3.4.3). Catalysed by formate--tetrahydrofolate ligase: SAS1658.

Reaction sequence 27:
(1) D-Ribulose 5-phosphate + Formaldehyde <=> D-arabino-Hex-3-ulose 6-phosphate (R05338, EC 4.1.2.43). Catalysed by 3-hexulose-6-phosphate synthase: SAS0528.
(2) D-arabino-Hex-3-ulose 6-phosphate <=> D-Fructose 6-phosphate (R05339, EC 5.3.1.27). Catalysed by 6-phospho-3-hexuloisomerase: SAS0529.
(3) D-Fructose 6-phosphate <=> D-Fructose 1,6-bisphosphate. Reaction R00756 (SAS1626), as in step 3 of reaction sequence 6.
(4) D-Fructose 1,6-bisphosphate <=> D-Glyceraldehyde 3-phosphate. Reaction R01068 (SAS2491, SAS2028), as in step 4 of reaction sequence 6.

Reaction sequence 28 (genes listed for only part of it):
(1) L-Histidine <=> Urocanate. L-Histidine <=> Urocanate + Ammonia (R01168, EC 4.3.1.3). Catalysed by histidine ammonia-lyase: SAS0008.
(2) Urocanate <=> 4-Imidazolone-5-propanoate. 4-Imidazolone-5-propanoate <=> Urocanate + H2O (R02914, EC 4.2.1.49). Catalysed by urocanate hydratase: SAS2224.
(3) 4-Imidazolone-5-propanoate <=> N-Formimino-L-glutamate. 4-Imidazolone-5-propanoate + H2O <=> N-Formimino-L-glutamate (R02288, EC 3.5.2.7). Catalysed by imidazolonepropionase: SAS2223.
(4) N-Formimino-L-glutamate <=> N-Formyl-L-glutamate. Reaction R02286. No gene is listed for this step.
(5) N-Formyl-L-glutamate <=> L-Glutamate. Reaction R00525. No gene is listed for this step.
  Alternative to steps 4-5: N-Formimino-L-glutamate <=> L-Glutamate. N-Formimino-L-glutamate + H2O <=> L-Glutamate + Formamide (R02285, EC 3.5.3.8). Catalysed by formiminoglutamase: SAS2226.

Reaction sequence 29:
(1) Glycine + Lipoylprotein <=> [Protein]-S8-aminomethyldihydrolipoyllysine + CO2 (R03425, EC 1.4.4.2). Catalysed by glycine cleavage system P protein (glycine dehydrogenase) subunit 1: SAS1474; glycine cleavage system P protein (glycine dehydrogenase) subunit 2: SAS1473.
(2) [Protein]-S8-aminomethyldihydrolipoyllysine + Tetrahydrofolate <=> Dihydrolipoylprotein + 5,10-Methylenetetrahydrofolate + Ammonia (R04125, EC 2.1.2.10). Catalysed by glycine cleavage system T protein (aminomethyltransferase): SAS1475.
(3) Dihydrolipoylprotein <=> Lipoylprotein. Dihydrolipoylprotein + NAD+ <=> Lipoylprotein + NADH + H+ (R03815, EC 1.8.1.4). Catalysed by dihydrolipoyl dehydrogenase: SAS1031, SAS1457.
(4) From the substrate of step 2: Glycine + Tetrahydrofolate <=> Ammonia + 5,10-Methylenetetrahydrofolate. Glycine + Tetrahydrofolate + NAD+ <=> 5,10-Methylenetetrahydrofolate + Ammonia + CO2 + NADH + H+ (R01221, EC 1.4.1.27). Catalysed by glycine cleavage system P protein (glycine dehydrogenase) subunit 1: SAS1474; glycine cleavage system P protein (glycine dehydrogenase) subunit 2: SAS1473; dihydrolipoyl dehydrogenase: SAS1031, SAS1457; glycine cleavage system T protein (aminomethyltransferase): SAS1475; glycine cleavage system H protein: SAS0773.

Reaction sequence 30:
(1) 3-Methyl-2-oxobutanoic acid + Acetyl-CoA <=> alpha-Isopropylmalate. alpha-Isopropylmalate + CoA <=> Acetyl-CoA + 3-Methyl-2-oxobutanoic acid + H2O (R01213, EC 2.3.3.13). Catalysed by 2-isopropylmalate synthase: SAS0847, SAS1962.
(2) alpha-Isopropylmalate => (2R,3S)-3-Isopropylmalate. alpha-Isopropylmalate <=> 2-Isopropylmaleate + H2O (R03968, EC 4.2.1.33). Catalysed by 3-isopropylmalate/(R)-2-methylmalate dehydratase large subunit: SAS1964; 3-isopropylmalate/(R)-2-methylmalate dehydratase small subunit: SAS1965. Then: (2R,3S)-3-Isopropylmalate <=> 2-Isopropylmaleate + H2O (R04001, EC 4.2.1.33). Catalysed by 3-isopropylmalate/(R)-2-methylmalate dehydratase large subunit: SAS1964; 3-isopropylmalate/(R)-2-methylmalate dehydratase small subunit: SAS1965.
(3) (2R,3S)-3-Isopropylmalate <=> 4-Methyl-2-oxopentanoate. (2R,3S)-3-Isopropylmalate + NAD+ <=> (2S)-2-Isopropyl-3-oxosuccinate + NADH + H+ (R04426, EC 1.1.1.85). Catalysed by 3-isopropylmalate dehydrogenase: SAS1963. Then: 4-Methyl-2-oxopentanoate + CO2 <=> (2S)-2-Isopropyl-3-oxosuccinate (R01652). Non-enzymatic.

Reaction sequence 31 (genes listed for only part of it):
(1) Acetyl-CoA <=> Malonyl-CoA. ATP + Acetyl-CoA + HCO3- <=> ADP + Orthophosphate + Malonyl-CoA (R00742, EC 6.4.1.2). Catalysed by acetyl-CoA carboxylase, biotin carboxylase subunit: SAS1465, SAS1542; acetyl-CoA carboxylase carboxyl transferase subunit alpha: SAS1627; acetyl-CoA carboxylase carboxyl transferase subunit beta: SAS1628; acetyl-CoA carboxylase biotin carboxyl carrier protein: SAS1466, SAS1543.
(2) Malonyl-CoA <=> Malonyl-[acyl-carrier protein]. Malonyl-CoA + Acyl-carrier protein <=> CoA + Malonyl-[acyl-carrier protein] (R01626, EC 2.3.1.39). Catalysed by [acyl-carrier-protein] S-malonyltransferase: SAS1164.
(3) From the substrate of step 1: Acetyl-CoA <=> Acetyl-[acyl-carrier protein]. Reaction R01624. No gene is listed for this step.
(4) Acetyl-[acyl-carrier protein] + Malonyl-[acyl-carrier protein] <=> Acetoacetyl-[acp]. Reaction R04355 (SAS0854), as in step 1 of reaction sequence 1.
  Alternative to steps 3-4: Acetyl-CoA + Malonyl-[acyl-carrier protein] <=> Acetoacetyl-[acp]. Acetyl-CoA + Malonyl-[acyl-carrier protein] <=> Acetoacetyl-[acp] + CoA + CO2 (R10707, EC 2.3.1.180). Catalysed by 3-oxoacyl-[acyl-carrier-protein] synthase III: SAS0853.

Reaction sequence 32:
(1) UDP-N-acetyl-alpha-D-glucosamine <=> UDP-2-acetamido-2,6-dideoxy-beta-L-arabino-hexos-4-ulose. UDP-N-acetyl-alpha-D-glucosamine <=> UDP-2-acetamido-2,6-dideoxy-beta-L-arabino-hexos-4-ulose + H2O (R09697, EC 4.2.1.115). Catalysed by UDP-N-acetylglucosamine 4,6-dehydratase: SAS0128.
(2) UDP-2-acetamido-2,6-dideoxy-beta-L-arabino-hexos-4-ulose <=> UDP-2-acetamido-2,6-dideoxy-beta-L-lyxo-4-hexulose (R12553, EC 1.1.1.367). Catalysed by UDP-2-acetamido-2,6-beta-L-arabino-hexul-4-ose reductase: SAS0129.
(3) UDP-2-acetamido-2,6-dideoxy-beta-L-lyxo-4-hexulose <=> UDP-2-acetamido-2,6-dideoxy-beta-L-talose. UDP-2-acetamido-2,6-dideoxy-beta-L-lyxo-4-hexulose + NADPH + H+ <=> UDP-2-acetamido-2,6-dideoxy-beta-L-talose + NADP+ (R12552, EC 1.1.1.367). Catalysed by UDP-2-acetamido-2,6-beta-L-arabino-hexul-4-ose reductase: SAS0129.
(4) UDP-2-acetamido-2,6-dideoxy-beta-L-talose <=> UDP-N-acetyl-beta-L-fucosamine (R10676, EC 5.1.3.28). Catalysed by UDP-N-acetyl-L-fucosamine synthase: SAS0130.

Reaction sequence 33:
(1) L-Ornithine <=> L-Glutamate 5-semialdehyde. L-Ornithine + 2-Oxoglutarate <=> L-Glutamate 5-semialdehyde + L-Glutamate (R00667, EC 2.6.1.13). Catalysed by ornithine--oxo-acid transaminase: SAS0160, SAS0827.
(2) L-Glutamate 5-semialdehyde <=> (S)-1-Pyrroline-5-carboxylate. L-Glutamate 5-semialdehyde <=> (S)-1-Pyrroline-5-carboxylate + H2O (R03314). Non-enzymatic.
(3) (S)-1-Pyrroline-5-carboxylate <=> L-Proline. L-Proline + NAD+ <=> (S)-1-Pyrroline-5-carboxylate + NADH + H+ (R01248, EC 1.5.1.2). Catalysed by pyrroline-5-carboxylate reductase: SAS1443. Alternatively: L-Proline + NADP+ <=> (S)-1-Pyrroline-5-carboxylate + NADPH + H+ (R01251, EC 1.5.1.2). Catalysed by pyrroline-5-carboxylate reductase: SAS1443.
(4) L-Proline <=> (S)-1-Pyrroline-5-carboxylate. L-Proline + Quinone <=> (S)-1-Pyrroline-5-carboxylate + Hydroquinone (R01253, EC 1.5.5.2). Catalysed by proline dehydrogenase: SAS1690.

This pathway is Metabolic pathways - Staphylococcus aureus subsp. aureus MSSA476 (MSSA).
KEGG pathway sas01100
